ROS detoxification in Escherichia coli D9
Subsystem of AGORA2 Escherichia coli D9, a genome-scale metabolic model of Escherichia coli D9, version 2.01. It holds 3 reactions and 6 genes.

1. Superoxide Dismutase (SPODM), EC 1.15.1.1
   2 H+ + 2 superoxide -> Hydrogen peroxide + O2  (cytosol)
   Genes: SSJG_RS00810 or SSJG_RS17215 or SSJG_RS17170

2. hydrogen peroxide reductase (thioredoxin) (THIORDXi), EC 1.11.1.7
   Hydrogen peroxide + Reduced thioredoxin -> 2 H2O + Oxidized thioredoxin  (cytosol)
   Genes: SSJG_RS01180

3. Hydrogen-Peroxide:Hydrogen-Peroxide Oxidoreductase Ec:1.11.1.6 (r0010)
   2 Hydrogen peroxide -> 2 H2O + O2  (cytosol)
   Genes: SSJG_RS17580 or SSJG_RS00385